One subsystem of Lactobacillus plantarum strain MHO2.9 (Tjmoutinho/Lactobacillus), a genome-scale metabolic model of Lactiplantibacillus plantarum: 22 reactions and 43 genes.
The model file names no subsystems; reactions are grouped by the subsystem or pathway that their identifiers have in BiGG, VMH, KEGG or MetaCyc, so a group may be only a fragment of its pathway.

reaction | equation | compartment | EC | gene rule | PMID
ATP:oxaloacetate carboxy-lyase (transphosphorylating;phosphoenolpyruvate-forming) | ATP + Oxaloacetate -> ADP + CO2 + Phosphoenolpyruvate | cytosol | 4.1.1.49 | 1590_._338_._peg_._370 | -
ITP:oxaloacetate carboxy-lyase (adding ITP; phosphoenolpyruvate-forming) | Oxaloacetate + ITP <-> CO2 + Phosphoenolpyruvate + IDP | cytosol | 4.1.1.32 | 1590_._338_._peg_._2116 | -
ATP:pyruvate 2-O-phosphotransferase | ATP + Pyruvate <-> ADP + Phosphoenolpyruvate + H+ | cytosol | 2.7.1.40 | 1590_._338_._peg_._2524 | -
2-phospho-D-glycerate hydro-lyase (phosphoenolpyruvate-forming) | 2-Phospho-D-glycerate <-> H2O + Phosphoenolpyruvate | cytosol | 4.2.1.11 | 1590_._338_._peg_._1476 or 1590_._338_._peg_._1870 | -
Salicin 6-phosphate glucohydrolase | H2O + Salicin-6P -> beta-D-Glucose 6-phosphate + Saligenin | cytosol | 3.2.1.86 | (1590_._338_._peg_._1576 or 1590_._338_._peg_._2263 or 1590_._338_._peg_._2313 or 1590_._338_._peg_._268 or 1590_._338_._peg_._269 or 1590_._338_._peg_._272 or 1590_._338_._peg_._3262 or 1590_._338_._peg_._899 or 1590_._338_._peg_._900) or (1590_._338_._peg_._1576 or 1590_._338_._peg_._2263 or 1590_._338_._peg_._2313 or 1590_._338_._peg_._268 or 1590_._338_._peg_._269 or 1590_._338_._peg_._272 or 1590_._338_._peg_._3262 or 1590_._338_._peg_._899 or 1590_._338_._peg_._900) | -
beta-D-Glucose 6-phosphate ketol-isomerase | beta-D-Glucose 6-phosphate <-> D-fructose-6-phosphate | cytosol | 5.3.1.9 | 1590_._338_._peg_._1155 | -
ATP:beta-D-glucose 6-phosphotransferase | ATP + beta-D-Glucose <-> ADP + H+ + beta-D-Glucose 6-phosphate | cytosol | 2.7.1.1, 2.7.1.2 | 1590_._338_._peg_._2153 | -
alpha-D-Glucose 6-phosphate ketol-isomerase | D-glucose-6-phosphate <-> beta-D-Glucose 6-phosphate | cytosol | 5.1.3.15, 5.3.1.9 | 1590_._338_._peg_._1155 | -
D-Glyceraldehyde-3-phosphate:NAD+ oxidoreductase(phosphorylating) | NAD + Phosphate + Glyceraldehyde3-phosphate <-> NADH + H+ + 1,3-Bisphospho-D-glycerate | cytosol | 1.2.1.12, 1.2.1.59 | 1590_._338_._peg_._1479 | -
ATP:3-phospho-D-glycerate 1-phosphotransferase | ATP + 3-Phosphoglycerate <-> ADP + 1,3-Bisphospho-D-glycerate | cytosol | 2.7.2.3 | 1590_._338_._peg_._1478 | -
GTP:oxaloacetate carboxy-lyase (adding GTP;phosphoenolpyruvate-forming) | Oxaloacetate + GTP -> CO2 + GDP + Phosphoenolpyruvate | cytosol | 4.1.1.32 | 1590_._338_._peg_._2116 | -
(S)-Lactate:NAD+ oxidoreductase | NAD + L-Lactate <-> NADH + Pyruvate + H+ | cytosol | 1.1.1.27 | (1590_._338_._peg_._1096 or 1590_._338_._peg_._1503 or 1590_._338_._peg_._2842 or 1590_._338_._peg_._2983 or 1590_._338_._peg_._589) or (1590_._338_._peg_._1096 or 1590_._338_._peg_._1503 or 1590_._338_._peg_._2842 or 1590_._338_._peg_._2983 or 1590_._338_._peg_._589) | -
pyruvate:thiamin diphosphate acetaldehydetransferase (decarboxylating) | Pyruvate + TPP + H+ -> CO2 + 2-Hydroxyethyl-ThPP | cytosol | 1.2.4.1, 2.2.1.6, 4.1.1.1 | 1590_._338_._peg_._512 or (1590_._338_._peg_._2181 and 1590_._338_._peg_._2182) | -
2-(alpha-Hydroxyethyl)thiamine diphosphate:lipoamide | Lipoamide + 2-Hydroxyethyl-ThPP <-> TPP + S-Acetyldihydrolipoamide | cytosol | 1.2.4.1 | 1590_._338_._peg_._2181 and 1590_._338_._peg_._2182 | -
acetyl-CoA:enzyme N6-(dihydrolipoyl)lysine S-acetyltransferase | Acetyl-CoA + Dihydrolipoamide <-> CoA + S-Acetyldihydrolipoamide | cytosol | 2.3.1.12 | 1590_._338_._peg_._2180 | -
D-glyceraldehyde-3-phosphate aldose-ketose-isomerase | Glyceraldehyde3-phosphate <-> Glycerone-phosphate | cytosol | 5.3.1.1 | 1590_._338_._peg_._1477 | -
Arbutin 6-phosphate glucohydrolase | H2O + Arbutin-6P -> Quinol + beta-D-Glucose 6-phosphate | cytosol | 3.2.1.86 | (1590_._338_._peg_._1576 or 1590_._338_._peg_._2263 or 1590_._338_._peg_._2313 or 1590_._338_._peg_._268 or 1590_._338_._peg_._269 or 1590_._338_._peg_._272 or 1590_._338_._peg_._3262 or 1590_._338_._peg_._899 or 1590_._338_._peg_._900) or (1590_._338_._peg_._1576 or 1590_._338_._peg_._2263 or 1590_._338_._peg_._2313 or 1590_._338_._peg_._268 or 1590_._338_._peg_._269 or 1590_._338_._peg_._272 or 1590_._338_._peg_._3262 or 1590_._338_._peg_._899 or 1590_._338_._peg_._900) | -
2-Phospho-D-glycerate 2,3-phosphomutase | 2-Phospho-D-glycerate <-> 3-Phosphoglycerate | cytosol | 5.4.2.1, 5.4.2.11, 5.4.2.12 | 1590_._338_._peg_._1325 or 1590_._338_._peg_._1649 | -
Ethanol:NAD+ oxidoreductase | NAD + Ethanol <-> NADH + H+ + Acetaldehyde | cytosol | 1.1.1.1, 1.1.1.71 | (1590_._338_._peg_._151 or 1590_._338_._peg_._2079 or 1590_._338_._peg_._2228 or 1590_._338_._peg_._3057 or 1590_._338_._peg_._688 or 1590_._338_._peg_._689) or (1590_._338_._peg_._151 or 1590_._338_._peg_._2079 or 1590_._338_._peg_._2228 or 1590_._338_._peg_._3057 or 1590_._338_._peg_._688 or 1590_._338_._peg_._689) | -
Acetaldehyde:NAD+ oxidoreductase | H2O + NAD + Acetaldehyde -> NADH + Acetate + 2 H+ | cytosol | 1.2.1.3, 1.2.1.5 | 1590_._338_._peg_._59 | -
alpha-D-Glucose 1-phosphate 1,6-phosphomutase | Glucose-1-phosphate <-> D-glucose-6-phosphate | cytosol | 5.4.2.2, 5.4.2.5 | 1590_._338_._peg_._1228 or (1590_._338_._peg_._101 or 1590_._338_._peg_._44) | -
D-glucose 1-epimerase | D-Glucose <-> beta-D-Glucose | cytosol | 5.1.3.3 | 1590_._338_._peg_._1445 or 1590_._338_._peg_._1810 or 1590_._338_._peg_._303 | -

Genes: 1590_._338_._peg_._370, 1590_._338_._peg_._2181, 1590_._338_._peg_._2182, 1590_._338_._peg_._2116, 1590_._338_._peg_._2524, 1590_._338_._peg_._1576, 1590_._338_._peg_._2263, 1590_._338_._peg_._2313, 1590_._338_._peg_._268, 1590_._338_._peg_._269, 1590_._338_._peg_._272, 1590_._338_._peg_._3262, 1590_._338_._peg_._899, 1590_._338_._peg_._900, 1590_._338_._peg_._1479, 1590_._338_._peg_._59, 1590_._338_._peg_._1155, 1590_._338_._peg_._1096, 1590_._338_._peg_._1503, 1590_._338_._peg_._2842, 1590_._338_._peg_._2983, 1590_._338_._peg_._589, 1590_._338_._peg_._1477, 1590_._338_._peg_._2180, 1590_._338_._peg_._2153, 1590_._338_._peg_._1478, 1590_._338_._peg_._1325, 1590_._338_._peg_._1649, 1590_._338_._peg_._151, 1590_._338_._peg_._2079, 1590_._338_._peg_._2228, 1590_._338_._peg_._3057, 1590_._338_._peg_._688, 1590_._338_._peg_._689, 1590_._338_._peg_._512, 1590_._338_._peg_._1476, 1590_._338_._peg_._1870, 1590_._338_._peg_._1228, 1590_._338_._peg_._101, 1590_._338_._peg_._44, 1590_._338_._peg_._1445, 1590_._338_._peg_._1810, 1590_._338_._peg_._303

Subsystem: Glycolysis / Gluconeogenesis